# Metabolic pathways - Rissa tridactyla (black-legged kittiwake) (part 9 of 14)
KEGG pathway rtd01100
Organism: Rissa tridactyla (black-legged kittiwake) (Eukaryotes > Animals > Birds > other Neoaves)
Genes are placed on KEGG's reference pathway by orthology. The organism may not use every step.

Further reactions
alpha-D-Glucose <=> beta-D-Glucose (R01602, EC 5.1.3.3). Catalysed by aldose 1-epimerase: GALM.
beta-D-Glucose <=> beta-D-Glucose 6-phosphate. ATP + beta-D-Glucose <=> ADP + beta-D-Glucose 6-phosphate (R01600, EC 2.7.1.1, 2.7.1.2). Catalysed by hexokinase: HK2, 128910809, 128910810, HK3; glucokinase: GCK.
beta-D-Glucose <=> beta-D-Glucose 6-phosphate. beta-D-Glucose + ADP <=> beta-D-Glucose 6-phosphate + AMP (R09086, EC 2.7.1.147). Catalysed by ADP-dependent glucokinase: ADPGK.
alpha-D-Glucose <=> Dextrin. Dextrin + H2O <=> D-Glucose + Dextrin (R01791, EC 3.2.1.3). Catalysed by maltase-glucoamylase: SI (128911229).
alpha-D-Glucose 6-phosphate <=> alpha-D-Glucose. alpha-D-Glucose 6-phosphate + H2O <=> alpha-D-Glucose + Orthophosphate (R01788, EC 3.1.3.9). Catalysed by glucose-6-phosphatase: G6PC2 (128912490), G6PC1 (128919197), G6PC3 (128919215).
(Man)1 (Ser/Thr)1 <=> (GlcNAc)1 (Man)1 (Ser/Thr)1. UDP-N-acetyl-D-glucosamine + G13027 <=> UDP + G13026 (R07619, EC 2.4.1.-). Catalysed by beta-1,2-N-acetylglucosaminyltransferase: POMGNT1 (128914027).
(GlcNAc)1 (Man)1 (Ser/Thr)1 <=> (GlcNAc)2 (Man)1 (Ser/Thr)1. UDP-N-acetyl-D-glucosamine + G13026 <=> UDP + G13028 (R07621, EC 2.4.1.-). Catalysed by mannosyl alpha-1,6-glycoprotein beta-1,6-N-acetyl-glucosaminyltransferase, isozyme B: MGAT5B.
CTP <=> CMP. CTP + H2O <=> CMP + Diphosphate (R00515, EC 3.6.1.9, 3.6.1.-). Catalysed by ectonucleotide pyrophosphatase/phosphodiesterase family member 1/3: ENPP1, ENPP3; putative bifunctional nucleoside triphosphate pyrophosphatase / methyltransferase: ASMTL (128915552).
CMP <=> Cytidine. CMP + H2O <=> Cytidine + Orthophosphate (R00511, EC 3.1.3.5, 3.1.3.91). Catalysed by 5'-nucleotidase: NT5C1B, 128909477, NT5C2, NT5M, NT5C, NT5C1A, 128919555; 5'-nucleotidase: NT5E; 7-methylguanosine nucleotidase: NT5C3A (128906349), NT5C3B (128919171).
Cytidine <=> Uridine. Cytidine + H2O <=> Uridine + Ammonia (R01878, EC 3.5.4.5). Catalysed by cytidine deaminase: CDA (128918497); cytidine deaminase: CDADC1 (128917192).
Malonate <=> Malonyl-CoA. ATP + Malonate + CoA <=> AMP + Diphosphate + Malonyl-CoA (R12300, EC 6.2.1.76, 6.2.1.-). Catalysed by malonyl-CoA/methylmalonyl-CoA synthetase: ACSF3.
Uracil <=> Pseudouridine 5'-phosphate. Uracil + D-Ribose 5-phosphate <=> Pseudouridine 5'-phosphate + H2O (R01055, EC 4.2.1.70). Catalysed by pseudouridylate synthase / pseudouridine kinase: 128906325.
CMP <=> Cytidine. ATP + Cytidine <=> ADP + CMP (R00513, EC 2.7.1.48). Catalysed by uridine kinase: 128907408, UCK2 (128914132), UCKL1 (128916407), UCK1 (128917698).
CMP <=> Cytidine. UTP + Cytidine <=> UDP + CMP (R00516). Catalysed by uridine kinase: 128907408, UCK2, UCKL1, UCK1.
CMP <=> Cytidine. GTP + Cytidine <=> GDP + CMP (R00517, EC 2.7.1.48). Catalysed by uridine kinase: 128907408, UCK2, UCKL1, UCK1.
CMP <=> Cytidine. dATP + Cytidine <=> dADP + CMP (R01548). Catalysed by uridine kinase: 128907408, UCK2, UCKL1, UCK1.
CMP <=> Cytidine. dGTP + Cytidine <=> dGDP + CMP (R02091). Catalysed by uridine kinase: 128907408, UCK2, UCKL1, UCK1.
CMP <=> Cytidine. dCTP + Cytidine <=> dCDP + CMP (R02371). Catalysed by uridine kinase: 128907408, UCK2, UCKL1, UCK1.
CMP <=> Cytidine. dUTP + Cytidine <=> dUDP + CMP (R02372). Catalysed by uridine kinase: 128907408, UCK2, UCKL1, UCK1.
CTP <=> CDP. CTP + H2O <=> CDP + Orthophosphate (R00569, EC 3.6.1.5). Catalysed by apyrase: ENTPD3, ENTPD1, 128917362, 128917477, 128917503.
CDP <=> CMP. ATP + CMP <=> ADP + CDP (R00512, EC 2.7.4.14). Catalysed by UMP-CMP kinase: CMPK1; UMP-CMP kinase 2, mitochondrial: CMPK2.
CDP <=> CMP. CDP + H2O <=> CMP + Orthophosphate (R00514, EC 3.6.1.5). Catalysed by apyrase: ENTPD3, ENTPD1, 128917362, 128917477, 128917503.
UTP <=> UDP. UTP + H2O <=> UDP + Orthophosphate (R00159, EC 3.6.1.5). Catalysed by apyrase: ENTPD3, ENTPD1, 128917362, 128917477, 128917503.
dUDP <=> dUMP. ATP + dUMP <=> ADP + dUDP (R02098, EC 2.7.4.9). Catalysed by dTMP kinase: DTYMK.
dUMP <=> dCMP. dCMP + H2O <=> dUMP + Ammonia (R01663, EC 3.5.4.12). Catalysed by dCMP deaminase: DCTD (128910697).
L-Lysine + Biotin <=> Biocytin. Biocytin + H2O <=> Biotin + L-Lysine (R01077, EC 3.5.1.12). Catalysed by biotinidase: BTD (128905284).
D-Proline <=> 1-Pyrroline-2-carboxylate. D-Proline + Oxygen <=> 1-Pyrroline-2-carboxylate + Hydrogen peroxide (R02894, EC 1.4.3.3). Catalysed by D-amino-acid oxidase: DAO.
Cadaverine <=> 5-Aminopentanal. Cadaverine + H2O + Oxygen <=> 5-Aminopentanal + Ammonia + Hydrogen peroxide (R06740, EC 1.4.3.21). Catalysed by primary-amine oxidase: 128919185, 128919186, 128919188.
(S)-2,3,4,5-Tetrahydropyridine-2-carboxylate <=> L-Pipecolate. L-Pipecolate + Oxygen <=> (S)-2,3,4,5-Tetrahydropyridine-2-carboxylate + Hydrogen peroxide (R02204, EC 1.5.3.7). Catalysed by sarcosine oxidase / L-pipecolate oxidase: PIPOX.
L-Serine <=> D-Serine (R00589, EC 5.1.1.18). Catalysed by serine racemase: SRR (128912511).
D-Serine <=> Pyruvate. D-Serine <=> Pyruvate + Ammonia (R00221, EC 4.3.1.18). Catalysed by D-serine ammonia-lyase: 128906102.
L-Serine <=> Dehydroalanine. L-Serine <=> Dehydroalanine + H2O (R00590, EC 4.3.1.17). Catalysed by L-serine/L-threonine ammonia-lyase: SDSL.
L-Serine <=> L-Cysteine. L-Serine + Hydrogen sulfide <=> L-Cysteine + H2O (R00891, EC 4.2.1.22). Catalysed by cystathionine beta-synthase: 128903858, 128905615.
L-Serine <=> 5,10-Methylenetetrahydromethanopterin. L-Serine + 5,6,7,8-Tetrahydromethanopterin <=> 5,10-Methylenetetrahydromethanopterin + Glycine + H2O (R09099, EC 2.1.2.1). Catalysed by glycine hydroxymethyltransferase: SHMT2, SHMT1.
Chitin <=> N-Acetyl-D-glucosamine. Chitin + H2O <=> N-Acetyl-D-glucosamine + Chitin (R01206, EC 3.2.1.14). Catalysed by chitinase: 128900317, 128900324.
Chitin <=> Chitobiose. Chitin + H2O <=> Chitobiose + Chitin (R02334, EC 3.2.1.14). Catalysed by chitinase: 128900317, 128900324.
Chitobiose <=> N-Acetyl-D-glucosamine. Chitobiose + H2O <=> 2 N-Acetyl-D-glucosamine (R00022, EC 3.2.1.52). Catalysed by hexosaminidase: HEXB, HEXA.
Uroporphyrinogen I <=> Coproporphyrinogen I. Uroporphyrinogen I <=> Coproporphyrinogen I + 4 CO2 (R04972, EC 4.1.1.37). Catalysed by uroporphyrinogen decarboxylase: UROD.
Heme <=> Biliverdin. Heme + 3 [Reduced NADPH---hemoprotein reductase] + 3 Oxygen <=> Biliverdin + CO + Fe2+ + 3 [Oxidized NADPH---hemoprotein reductase] + 3 H2O (R00311, EC 1.14.14.18). Catalysed by heme oxygenase 1: HMOX1 (128904117); heme oxygenase 2: HMOX2 (128914313).
Heme <=> Cytochrome c. Cytochrome c <=> Apocytochrome c + Heme (R02480, EC 4.4.1.17). Catalysed by cytochrome c heme-lyase: 128913912.
Heme <=> Heme O. Heme + H2O + trans,trans-Farnesyl diphosphate <=> Heme O + Diphosphate (R07411, EC 2.5.1.141). Catalysed by heme o synthase: 128917909.
Heme O <=> Heme A. Heme O + H2O + 2 Acceptor <=> Heme A + 2 Reduced acceptor (R07412, EC 1.17.99.9). Catalysed by heme a synthase: COX15 (128910789).
L-Proline <=> Hydroxyproline. L-Proline + 2-Oxoglutarate + Oxygen <=> Hydroxyproline + Succinate + CO2 (R01252, EC 1.14.11.2). Catalysed by prolyl 4-hydroxylase: P4HA1 (128911242), P4HA2 (128916242), P4HA3 (128916394).
Hydroxyproline <=> L-1-Pyrroline-3-hydroxy-5-carboxylate. Hydroxyproline + NAD+ <=> L-1-Pyrroline-3-hydroxy-5-carboxylate + NADH + H+ (R03291, EC 1.5.1.2). Catalysed by pyrroline-5-carboxylate reductase: PYCR3, PYCR1.
Hydroxyproline <=> L-1-Pyrroline-3-hydroxy-5-carboxylate. Hydroxyproline + NADP+ <=> L-1-Pyrroline-3-hydroxy-5-carboxylate + NADPH + H+ (R03293, EC 1.5.1.2). Catalysed by pyrroline-5-carboxylate reductase: PYCR3, PYCR1.
alpha-D-Ribose 1-phosphate <=> D-Ribose 5-phosphate (R01057, EC 5.4.2.2, 5.4.2.7). Catalysed by phosphoglucomutase: PGM1; phosphoglucomutase / phosphopentomutase: PGM2.
UMP <=> UTP. UTP + H2O <=> UMP + Diphosphate (R00662, EC 3.6.1.9, 3.6.1.-). Catalysed by ectonucleotide pyrophosphatase/phosphodiesterase family member 1/3: ENPP1, ENPP3; putative bifunctional nucleoside triphosphate pyrophosphatase / methyltransferase: ASMTL.
UMP <=> Uridine. UMP + H2O <=> Uridine + Orthophosphate (R00963, EC 3.1.3.5). Catalysed by 5'-nucleotidase: NT5C1B, 128909477, NT5C2, NT5M, NT5C, NT5C1A, 128919555; 5'-nucleotidase: NT5E.
UMP <=> Uridine. UTP + Uridine <=> UDP + UMP (R00967). Catalysed by uridine kinase: 128907408, UCK2, UCKL1, UCK1.
UMP <=> Uridine. GTP + Uridine <=> GDP + UMP (R00968, EC 2.7.1.48). Catalysed by uridine kinase: 128907408, UCK2, UCKL1, UCK1.
UMP <=> Uridine. ITP + Uridine <=> IDP + UMP (R00970). Catalysed by uridine kinase: 128907408, UCK2, UCKL1, UCK1.
UMP <=> Uridine. dGTP + Uridine <=> dGDP + UMP (R01880). Catalysed by uridine kinase: 128907408, UCK2, UCKL1, UCK1.
UMP <=> Uridine. dTTP + Uridine <=> dTDP + UMP (R02097). Catalysed by uridine kinase: 128907408, UCK2, UCKL1, UCK1.
UMP <=> Uridine. dCTP + Uridine <=> dCDP + UMP (R02327). Catalysed by uridine kinase: 128907408, UCK2, UCKL1, UCK1.
UMP <=> Uridine. dUTP + Uridine <=> dUDP + UMP (R02332). Catalysed by uridine kinase: 128907408, UCK2, UCKL1, UCK1.
Riboflavin <=> FMN. FMN + H2O <=> Riboflavin + Orthophosphate (R00548, EC 3.1.3.2). Catalysed by tartrate-resistant acid phosphatase type 5: ACP5 (128903445); low molecular weight phosphotyrosine protein phosphatase: ACP1; lysosomal acid phosphatase: ACP2 (128909547).
FAD <=> FMN. FAD + H2O <=> AMP + FMN (R00160, EC 3.6.1.9). Catalysed by ectonucleotide pyrophosphatase/phosphodiesterase family member 1/3: ENPP1, ENPP3.
Thiamin diphosphate <=> Thiamin monophosphate. Thiamin diphosphate + H2O <=> Thiamin monophosphate + Orthophosphate (R00615, EC 3.6.1.15). Catalysed by nucleoside-triphosphatase: NTPCR.
Thiamin diphosphate <=> Thiamin triphosphate. Thiamin diphosphate + ADP <=> Thiamin triphosphate + AMP (R11319, EC 2.7.4.3). Catalysed by adenylate kinase: AK7, AK5, AK4, AK8, AK1, AK2.
1-Phosphatidyl-D-myo-inositol <=> Inositol 1-phosphate. 1-Phosphatidyl-D-myo-inositol + H2O <=> Inositol 1-phosphate + 1,2-Diacyl-sn-glycerol (R03332, EC 3.1.4.11, 4.6.1.13). Catalysed by phosphatidylinositol phospholipase C, gamma-1: 128904950, PLCG1; 1-phosphatidylinositol phosphodiesterase: 128914118; phosphatidylinositol phospholipase C, delta: PLCD1, PLCD4, PLCD3; phosphatidylinositol phospholipase C, beta: PLCB4, PLCB1, PLCB2; phosphatidylinositol phospholipase C, gamma-2: PLCG2; phosphatidylinositol phospholipase C, epsilon: PLCE1; phosphatidylinositol phospholipase C, zeta: PLCZ1; phosphatidylinositol phospholipase C, eta: PLCH1, PLCH2.
Inositol 1-phosphate <=> myo-Inositol. Inositol 1-phosphate + H2O <=> myo-Inositol + Orthophosphate (R01185, EC 3.1.3.25). Catalysed by myo-inositol-1(or 4)-monophosphatase: IMPA1, IMPA2.
1-Phosphatidyl-D-myo-inositol <=> 1-Phosphatidyl-1D-myo-inositol 3-phosphate. ATP + 1-Phosphatidyl-D-myo-inositol <=> ADP + 1-Phosphatidyl-1D-myo-inositol 3-phosphate (R03362, EC 2.7.1.137, 2.7.1.154). Catalysed by phosphatidylinositol 3-kinase: PIK3C3 (128902211); phosphatidylinositol-4-phosphate 3-kinase: PIK3C2B (128900358), PIK3C2A (128908272), PIK3C2G (128919636).
1-Phosphatidyl-D-myo-inositol <=> 1-Phosphatidyl-1D-myo-inositol 3-phosphate. 1-Phosphatidyl-1D-myo-inositol 3-phosphate + H2O <=> 1-Phosphatidyl-D-myo-inositol + Orthophosphate (R03363, EC 3.1.3.64, 3.1.3.67). Catalysed by myotubularin: MTM1 (128915306); phosphatidylinositol-3,4,5-trisphosphate 3-phosphatase and dual-specificity protein phosphatase PTEN: PTEN (128910773).
1-Phosphatidyl-D-myo-inositol <=> 1-Phosphatidyl-1D-myo-inositol 4-phosphate. 1-Phosphatidyl-1D-myo-inositol 4-phosphate + H2O <=> 1-Phosphatidyl-D-myo-inositol + Orthophosphate (R11680, EC 3.1.3.-). Catalysed by phosphatidylinositol 4-phosphatase: SACM1L (128905244); phosphatidylinositol 4-phosphatase: INPP5F (128911464).
1-Phosphatidyl-1D-myo-inositol 4-phosphate <=> 1-Phosphatidyl-D-myo-inositol 4,5-bisphosphate. 1-Phosphatidyl-D-myo-inositol 4,5-bisphosphate + H2O <=> 1-Phosphatidyl-1D-myo-inositol 4-phosphate + Orthophosphate (R04404, EC 3.1.3.36). Catalysed by inositol polyphosphate 5-phosphatase INPP5B/F: OCRL (128914604), INPP5B (128918935); inositol polyphosphate 5-phosphatase INPP5E: INPP5E (128917730); synaptojanin: SYNJ1 (128906415), SYNJ2 (128906726).
1-Phosphatidyl-1D-myo-inositol 4-phosphate <=> 1-Phosphatidyl-1D-myo-inositol 3,4-bisphosphate. ATP + 1-Phosphatidyl-1D-myo-inositol 4-phosphate <=> ADP + 1-Phosphatidyl-1D-myo-inositol 3,4-bisphosphate (R05795, EC 2.7.1.154). Catalysed by phosphatidylinositol-4-phosphate 3-kinase: PIK3C2B, PIK3C2A, PIK3C2G.
1-Phosphatidyl-1D-myo-inositol 3,4-bisphosphate <=> 1-Phosphatidyl-1D-myo-inositol 3-phosphate. 1-Phosphatidyl-1D-myo-inositol 3,4-bisphosphate + H2O <=> 1-Phosphatidyl-1D-myo-inositol 3-phosphate + Orthophosphate (R07299, EC 3.1.3.66). Catalysed by inositol polyphosphate-4-phosphatase: INPP4B, INPP4A.
(GlcN)1 (Ino-P)1 <=> 6-(alpha-D-glucosaminyl)-1D-myo-inositol. G00144 + H2O <=> 6-(alpha-D-glucosaminyl)-1D-myo-inositol + Phosphatidate (R06623, EC 3.1.4.50). Catalysed by glycosylphosphatidylinositol phospholipase D: GPLD1 (128905130).
(GlcN)1 (Ino(acyl)-P)1 (Man)3 (EtN)1 (P)1 <=> (GlcN)1 (Ino(acyl)-P)1 (Man)4 (EtN)1 (P)1. Dolichyl phosphate D-mannose + G00149 <=> Dolichyl phosphate + G00140 (R07129, EC 2.4.1.-). Catalysed by GPI mannosyltransferase 4: PIGZ (128911723).
(GlcN)1 (Ino(acyl)-P)1 (Man)4 (EtN)1 (P)1 <=> (GlcN)1 (Ino(acyl)-P)1 (Man)4 (EtN)2 (P)2. Phosphatidylethanolamine + G00140 <=> 1,2-Diacyl-sn-glycerol + G00141 (R05923, EC 2.7.-.-). Catalysed by GPI ethanolamine phosphate transferase 2/3 subunit F: PIGF; GPI ethanolamine phosphate transferase 3 subunit O: PIGO.
(GlcN)1 (Ino(acyl)-P)1 (Man)4 (EtN)2 (P)2 <=> (GlcN)1 (Ino(acyl)-P)1 (Man)4 (EtN)3 (P)3. Phosphatidylethanolamine + G00141 <=> 1,2-Diacyl-sn-glycerol + G00151 (R05924, EC 2.7.-.-). Catalysed by GPI ethanolamine phosphate transferase 2/3 subunit F: PIGF; ethanolamine phosphate transferase 2 subunit G: PIGG.
2-Polyprenyl-6-methoxyphenol <=> 2-Polyprenyl-6-methoxy-1,4-benzoquinone. 2-Polyprenyl-6-methoxyphenol + Oxygen <=> 2-Polyprenyl-6-methoxy-1,4-benzoquinone + H2O (R08773, EC 1.14.13.-). Catalysed by 4-hydroxy-3-polyprenylbenzoate 5-hydroxylase / 2-methoxy-6-polyprenylphenol 4-hydroxylase: COQ6.
2-Polyprenyl-6-methoxy-1,4-benzoquinone <=> 2-Polyprenyl-3-methyl-6-methoxy-1,4-benzoquinone. 2-Polyprenyl-6-methoxy-1,4-benzoquinone + S-Adenosyl-L-methionine <=> 2-Polyprenyl-3-methyl-6-methoxy-1,4-benzoquinone + S-Adenosyl-L-homocysteine (R08774). Catalysed by 2-methoxy-6-polyprenyl-1,4-benzoquinol methylase: COQ5.
2-Polyprenyl-3-methyl-6-methoxy-1,4-benzoquinone <=> 2-Polyprenyl-3-methyl-5-hydroxy-6-methoxy-1,4-benzoquinone. 2-Polyprenyl-3-methyl-6-methoxy-1,4-benzoquinone + Reduced acceptor + Oxygen <=> 2-Polyprenyl-3-methyl-5-hydroxy-6-methoxy-1,4-benzoquinone + Acceptor + H2O (R08775, EC 1.14.13.-). Catalysed by 3-demethoxyubiquinol 3-hydroxylase: COQ7.
UDP-glucose <=> D-Glucose 1-phosphate. UDP-glucose + H2O <=> UMP + D-Glucose 1-phosphate (R00287, EC 3.6.1.9). Catalysed by ectonucleotide pyrophosphatase/phosphodiesterase family member 1/3: ENPP1, ENPP3.
Sucrose <=> D-Glucose + D-Fructose. Sucrose + H2O <=> D-Fructose + D-Glucose (R00801, EC 3.2.1.20). Catalysed by alpha-glucosidase: 128909853; maltase-glucoamylase: SI; lysosomal alpha-glucosidase: 128913768, GAA (128917750); neutral alpha-glucosidase C: GANC (128908871).
D-Glucose 1-phosphate <=> alpha-D-Glucose 1,6-bisphosphate. 3-Phospho-D-glyceroyl phosphate + D-Glucose 1-phosphate <=> 3-Phospho-D-glycerate + alpha-D-Glucose 1,6-bisphosphate (R01660, EC 2.7.1.106). Catalysed by glucose-1,6-bisphosphate synthase: PGM2L1 (128906166).
Cellobiose <=> D-Glucose. Cellobiose + H2O <=> 2 D-Glucose (R00306, EC 3.2.1.21). Catalysed by beta-glucosidase: 128918892.
Cellodextrin <=> Cellobiose. Cellodextrin + (n-2) H2O <=> (n-2) D-Glucose + Cellobiose (R02887, EC 3.2.1.21). Catalysed by beta-glucosidase: 128918892.
beta-D-Glucoside <=> D-Glucose. beta-D-Glucoside + H2O <=> D-Glucose + ROH (R03527, EC 3.2.1.21). Catalysed by beta-glucosidase: 128918892.
UDP-glucuronate <=> D-Glucuronate. UDP-glucuronate + H2O <=> UDP + D-Glucuronate (R08615, EC 2.4.1.17). Catalysed by glucuronosyltransferase: 128909737, 128912751, 128912753, 128912754.
D-Glucuronolactone <=> D-Glucarate. D-Glucuronolactone + NAD+ + 2 H2O <=> D-Glucarate + NADH + H+ (R02957, EC 1.2.1.3). Catalysed by aldehyde dehydrogenase (NAD+): 128912364, 128912365, ALDH2; aldehyde dehydrogenase family 9 member A1: ALDH9A1; aldehyde dehydrogenase family 7 member A1: ALDH7A1.
L-Arabitol <=> L-Arabinose. L-Arabitol + NAD+ <=> L-Arabinose + NADH + H+ (R01758, EC 1.1.1.21). Catalysed by aldehyde reductase: 128907529, 128908482, 128908485, 128908490.
L-Arabitol <=> L-Arabinose. L-Arabitol + NADP+ <=> L-Arabinose + NADPH + H+ (R01759, EC 1.1.1.21). Catalysed by aldehyde reductase: 128907529, 128908482, 128908485, 128908490.
(GlcNAc)3 (Man)3 (Asn)1 <=> (GlcNAc)3 (LFuc)1 (Man)3 (Asn)1. GDP-L-fucose + G00014 <=> GDP + G10770 (R09319, EC 2.4.1.68). Catalysed by glycoprotein 6-alpha-L-fucosyltransferase: FUT8.
(Gal)1 (GlcNAc)3 (LFuc)1 (Man)3 (Asn)1 <=> (Gal)1 (GlcNAc)2 (LFuc)1 (Man)3 (Asn)1. G13057 + H2O <=> N-Acetyl-D-glucosamine + G13058 (R09323, EC 3.2.1.52). Catalysed by hexosaminidase: 128914031, HEXD (128917847).
Indole-3-acetaldehyde <=> Indole-3-acetate. Indole-3-acetaldehyde + NAD+ + H2O <=> Indole-3-acetate + NADH + H+ (R02678, EC 1.2.1.3). Catalysed by aldehyde dehydrogenase (NAD+): 128912364, 128912365, ALDH2; aldehyde dehydrogenase family 9 member A1: ALDH9A1; aldehyde dehydrogenase family 7 member A1: ALDH7A1.
L-Tryptophan <=> Indolepyruvate. L-Tryptophan + H2O + Oxygen <=> Indolepyruvate + Ammonia + Hydrogen peroxide (R00677, EC 1.4.3.2). Catalysed by L-amino-acid oxidase: IL4I1.
L-Formylkynurenine <=> Formylanthranilate. L-Formylkynurenine + H2O <=> Formylanthranilate + L-Alanine (R03936, EC 3.7.1.3). Catalysed by kynureninase: KYNU.
Formylanthranilate <=> Anthranilate. Formylanthranilate + H2O <=> Formate + Anthranilate (R00988, EC 3.5.1.9). Catalysed by arylformamidase: AFMID.
Anthranilate <=> L-Kynurenine. L-Kynurenine + H2O <=> Anthranilate + L-Alanine (R00987, EC 3.7.1.3). Catalysed by kynureninase: KYNU.
L-Kynurenine <=> 4-(2-Aminophenyl)-2,4-dioxobutanoate. L-Kynurenine + 2-Oxoglutarate <=> 4-(2-Aminophenyl)-2,4-dioxobutanoate + L-Glutamate (R01956, EC 2.6.1.7). Catalysed by kynurenine---oxoglutarate transaminase / cysteine-S-conjugate beta-lyase / glutamine---phenylpyruvate transaminase: KYAT3, KYAT1; kynurenine/2-aminoadipate aminotransferase: AADAT.
3-Hydroxyanthranilate <=> Cinnavalininate. 2 3-Hydroxyanthranilate + 4 Oxygen <=> Cinnavalininate + 2 Superoxide + 2 Hydrogen peroxide + 2 H+ (R02670, EC 1.11.1.6). Catalysed by catalase: CAT.
Nicotinate D-ribonucleotide <=> Nicotinate. Nicotinate D-ribonucleotide + Diphosphate + ADP + Orthophosphate <=> Nicotinate + 5-Phospho-alpha-D-ribose 1-diphosphate + ATP + H2O + H+ (R01724, EC 6.3.4.21). Catalysed by nicotinate phosphoribosyltransferase: NAPRT (128904953).
Nicotinamide <=> 1-Methylnicotinamide. S-Adenosyl-L-methionine + Nicotinamide + H+ <=> S-Adenosyl-L-homocysteine + 1-Methylnicotinamide (R01269, EC 2.1.1.1). Catalysed by nicotinamide N-methyltransferase: NNMT (128918689).
1-Methylnicotinamide <=> N1-Methyl-4-pyridone-5-carboxamide. 1-Methylnicotinamide + Oxygen + H2O <=> N1-Methyl-4-pyridone-5-carboxamide + Hydrogen peroxide + H+ (R04085, EC 1.2.3.1). Catalysed by aldehyde oxidase: AOX1.
1-Methylnicotinamide <=> N1-Methyl-2-pyridone-5-carboxamide. 1-Methylnicotinamide + Oxygen + H2O <=> N1-Methyl-2-pyridone-5-carboxamide + Hydrogen peroxide + H+ (R08408, EC 1.2.3.1). Catalysed by aldehyde oxidase: AOX1.
Nicotinate D-ribonucleotide <=> Deamino-NAD+. Deamino-NAD+ + H2O <=> AMP + Nicotinate D-ribonucleotide (R03004, EC 3.6.1.22, 3.6.1.9). Catalysed by ectonucleotide pyrophosphatase/phosphodiesterase family member 1/3: ENPP1, ENPP3; NAD+ diphosphatase: NUDT12 (128902724), NUDT13 (128910934).
Nicotinate D-ribonucleotide <=> Nicotinate D-ribonucleoside. Nicotinate D-ribonucleotide + H2O <=> Nicotinate D-ribonucleoside + Orthophosphate (R03346, EC 3.1.3.5). Catalysed by 5'-nucleotidase: NT5C1B, 128909477, NT5C2, NT5M, NT5C, NT5C1A, 128919555; 5'-nucleotidase: NT5E.
Nicotinate D-ribonucleoside <=> Nicotinate. Nicotinate D-ribonucleoside + Orthophosphate <=> Nicotinate + alpha-D-Ribose 1-phosphate + H+ (R02295, EC 2.4.2.1). Catalysed by purine-nucleoside phosphorylase: PNP.
Nicotinate D-ribonucleotide <=> Nicotinate D-ribonucleoside. Nicotinate D-ribonucleotide + ADP <=> Nicotinate D-ribonucleoside + ATP (R03347, EC 2.7.1.173). Catalysed by nicotinamide/nicotinate riboside kinase: NMRK2 (128900548), NMRK1 (128902336), 128914590.
NAD+ <=> Nicotinamide. NAD+ + H2O <=> Nicotinamide + ADP-ribose (R00102, EC 3.2.2.6). Catalysed by ADP-ribosyl cyclase 1: 128910395; ADP-ribosyl cyclase 2: 128910295; NAD(+) hydrolase SARM1: SARM1 (128912505).
NAD+ <=> NADP+. ATP + NAD+ <=> ADP + NADP+ (R00104, EC 2.7.1.23). Catalysed by NAD+ kinase: NADK2 (128902478), NADK (128918400).
NAD+ <=> Nicotinamide. NAD+ + Histone N6-acetyl-L-lysine + H2O <=> Nicotinamide + Histone-L-lysine + O-Acetyl-ADP-ribose + H+ (R10633, EC 2.3.1.286). Catalysed by NAD-dependent protein deacetylase sirtuin 1: SIRT1 (128910835); NAD-dependent protein deacetylase sirtuin 3: SIRT3 (128908406); NAD-dependent protein deacetylase/lipoamidase sirtuin 4: SIRT4 (128917222); NAD-dependent protein deacetylase sirtuin 5: SIRT5 (128904806); NAD-dependent protein deacetylase sirtuin 6: SIRT6 (128900617); NAD-dependent protein deacetylase sirtuin 7: SIRT7 (128917890).
NAD+ <=> Nicotinamide. NAD+ + Protein N6-acetyl-L-lysine + H2O <=> Nicotinamide + Protein lysine + O-Acetyl-ADP-ribose + H+ (R10634, EC 2.3.1.286). Catalysed by NAD-dependent protein deacetylase sirtuin 1: SIRT1; NAD-dependent protein deacetylase sirtuin 3: SIRT3; NAD-dependent protein deacetylase/lipoamidase sirtuin 4: SIRT4; NAD-dependent protein deacetylase sirtuin 5: SIRT5; NAD-dependent protein deacetylase sirtuin 6: SIRT6; NAD-dependent protein deacetylase sirtuin 7: SIRT7.
NAD+ <=> NADP+. NADPH + NAD+ + H+ <=> NADP+ + NADH + H+ (R13176, EC 7.1.1.1). Catalysed by proton-translocating NAD(P)+ transhydrogenase: NNT (128902576).
dGDP <=> dGTP. dGTP + Pyruvate <=> dGDP + Phosphoenolpyruvate (R01858, EC 2.7.1.40). Catalysed by pyruvate kinase: PKM.
dGDP <=> dGMP. ATP + dGMP <=> ADP + dGDP (R02090, EC 2.7.4.8). Catalysed by guanylate kinase: GUK1.
dCDP <=> dCMP. ATP + dCMP <=> ADP + dCDP (R01665, EC 2.7.4.14). Catalysed by UMP-CMP kinase: CMPK1; UMP-CMP kinase 2, mitochondrial: CMPK2.
Links Enzyme N6-(lipoyl)lysine + 4-Methyl-2-oxopentanoate and [Dihydrolipoyllysine-residue (2-methylpropanoyl)transferase] S-(3-methylbutanoyl)dihydrolipoyllysine. 4-Methyl-2-oxopentanoate + Enzyme N6-(lipoyl)lysine <=> [Dihydrolipoyllysine-residue (2-methylpropanoyl)transferase] S-(3-methylbutanoyl)dihydrolipoyllysine + CO2 (R01702, EC 1.2.4.4). Catalysed by 2-oxoisovalerate dehydrogenase E1 component subunit alpha: BCKDHA; 2-oxoisovalerate dehydrogenase E1 component subunit beta: BCKDHB.
L-Arginine <=> N(omega)-Hydroxyarginine. L-Arginine + Oxygen + NADPH + H+ <=> N(omega)-Hydroxyarginine + NADP+ + H2O (R00558, EC 1.14.13.39). Catalysed by nitric-oxide synthase, brain: NOS1 (128917230); nitric-oxide synthase, inducible: NOS2 (128912569).
N(omega)-Hydroxyarginine <=> Nitric oxide. NADPH + 2 N(omega)-Hydroxyarginine + 2 Oxygen + H+ <=> NADP+ + 2 Nitric oxide + 2 L-Citrulline + 2 H2O (R00111, EC 1.14.13.39). Catalysed by nitric-oxide synthase, brain: NOS1; nitric-oxide synthase, inducible: NOS2.
4-Guanidinobutanoate <=> 4-Aminobutanoate. L-Arginine + 4-Aminobutanoate <=> L-Ornithine + 4-Guanidinobutanoate (R01989, EC 2.1.4.1). Catalysed by glycine amidinotransferase: GATM.
4-Aminobutanoate <=> Homocarnosine. ATP + L-Histidine + 4-Aminobutanoate <=> ADP + Orthophosphate + Homocarnosine (R01991, EC 6.3.2.11). Catalysed by carnosine synthase: CARNS1.
4-Aminobutanoate <=> Homocarnosine. Homocarnosine + H2O <=> 4-Aminobutanoate + L-Histidine (R01992, EC 3.4.13.18, 3.4.13.20). Catalysed by beta-Ala-His dipeptidase: CNDP1; cytosolic nonspecific dipeptidase: CNDP2.
4-Guanidinobutanoate <=> 4-Aminobutanoate. 4-Guanidinobutanoate + H2O <=> 4-Aminobutanoate + Urea (R01990, EC 3.5.3.7). Catalysed by taurocyamine/4-guanidinobutanoate/3-guanidinopropanoate hydrolase: AGMAT (128918293).
D-Arginine <=> 5-Guanidino-2-oxopentanoate. D-Arginine + H2O + Oxygen <=> 5-Guanidino-2-oxopentanoate + Ammonia + Hydrogen peroxide (R02923, EC 1.4.3.3). Catalysed by D-amino-acid oxidase: DAO.
L-Citrulline <=> L-Arginine. 2 L-Arginine + 4 Oxygen + 3 NADPH + 3 H+ <=> 2 Nitric oxide + 2 L-Citrulline + 3 NADP+ + 4 H2O (R00557, EC 1.14.13.39). Catalysed by nitric-oxide synthase, brain: NOS1; nitric-oxide synthase, inducible: NOS2.
Pyridoxal phosphate <=> Pyridoxamine phosphate. Pyridoxamine phosphate + H2O + Oxygen <=> Pyridoxal phosphate + Ammonia + Hydrogen peroxide (R00277, EC 1.4.3.5). Catalysed by pyridoxamine 5'-phosphate oxidase: PNPO.
Pyridoxamine phosphate <=> Pyridoxamine. ATP + Pyridoxamine <=> ADP + Pyridoxamine phosphate (R02493, EC 2.7.1.35). Catalysed by pyridoxine kinase: PDXK.
Pyridoxamine phosphate <=> Pyridoxamine. Pyridoxamine + Orthophosphate <=> Pyridoxamine phosphate + H2O (R02494, EC 3.1.3.74). Catalysed by pyridoxal phosphatase: PDXP; pyridoxal phosphate phosphatase PHOSPHO2: PHOSPHO2.
D-Gluconic acid <=> D-Glucono-1,5-lactone. D-Glucono-1,5-lactone + H2O <=> D-Gluconic acid (R01519, EC 3.1.1.17). Catalysed by gluconolactonase: 128904169, 128916505.
D-Gluconic acid <=> 6-Phospho-D-gluconate. ATP + D-Gluconic acid <=> ADP + 6-Phospho-D-gluconate (R01737, EC 2.7.1.12). Catalysed by gluconokinase: IDNK (128902328).
Tryptamine <=> Indole-3-acetaldehyde. Tryptamine + H2O + Oxygen <=> Indole-3-acetaldehyde + Ammonia + Hydrogen peroxide (R02173, EC 1.4.3.22, 1.4.3.4). Catalysed by monoamine oxidase: 128909271, 128909277; diamine oxidase: AOC1 (128904801).
Pregnenolone <=> 3beta-Hydroxypregn-5-en-20-one sulfate. Pregnenolone + Sulfate <=> 3beta-Hydroxypregn-5-en-20-one sulfate + H2O (R08942, EC 3.1.6.2). Catalysed by steryl-sulfatase: STS.
Pregnenolone <=> 3beta-Hydroxypregn-5-en-20-one sulfate. Pregnenolone + 3'-Phosphoadenylyl sulfate <=> 3beta-Hydroxypregn-5-en-20-one sulfate + Adenosine 3',5'-bisphosphate (R08978, EC 2.8.2.2). Catalysed by alcohol sulfotransferase: SULT2B1.
17alpha-Hydroxyprogesterone <=> Androstenedione. 17alpha-Hydroxyprogesterone + [Reduced NADPH---hemoprotein reductase] + Oxygen <=> Androstenedione + Acetate + [Oxidized NADPH---hemoprotein reductase] + H2O (R08518, EC 1.14.14.32). Catalysed by steroid 17alpha-monooxygenase / 17alpha-hydroxyprogesterone deacetylase: 128911280.
11beta-Hydroxyandrost-4-ene-3,17-dione <=> Adrenosterone. 11beta-Hydroxyandrost-4-ene-3,17-dione + NADP+ <=> Adrenosterone + NADPH + H+ (R04758, EC 1.1.1.146). Catalysed by corticosteroid 11-beta-dehydrogenase isozyme 1: 128900233, 128900296, 128900715.
Androstenedione <=> 5alpha-Androstane-3,17-dione. 5alpha-Androstane-3,17-dione + NADP+ <=> Androstenedione + NADPH + H+ (R10242, EC 1.3.1.22). Catalysed by 3-oxo-5-alpha-steroid 4-dehydrogenase 1: SRD5A1; 3-oxo-5-alpha-steroid 4-dehydrogenase 2: SRD5A2; 3-oxo-5-alpha-steroid 4-dehydrogenase 3 / polyprenol reductase: SRD5A3.
5alpha-Androstane-3,17-dione <=> Dihydrotestosterone. 5alpha-Androstane-3,17-dione + NADPH + H+ <=> Dihydrotestosterone + NADP+ (R13220, EC 1.1.1.64). Catalysed by testosterone 17beta-dehydrogenase (NADP+): HSD17B3.
Androsterone <=> 5alpha-Androstane-3,17-dione. Androsterone + NAD+ <=> 5alpha-Androstane-3,17-dione + NADH + H+ (R02476, EC 1.1.1.-). Catalysed by 11-cis-retinol dehydrogenase / 3alpha-hydroxysteroid dehydrogenase: RDH5; retinol dehydrogenase / 3alpha-hydroxysteroid dehydrogenase: DHRS9.
Androsterone <=> Androsterone glucuronide. Androsterone + UDP-glucuronate <=> Androsterone glucuronide + UDP (R02478, EC 2.4.1.17). Catalysed by glucuronosyltransferase: 128909737, 128912751, 128912753, 128912754.
Progesterone <=> 5beta-Pregnane-3,20-dione. 5beta-Pregnane-3,20-dione + Acceptor <=> Progesterone + Reduced acceptor (R02215, EC 1.3.99.6). Catalysed by 3-oxo-5-beta-steroid 4-dehydrogenase: AKR1D1.
11beta-Hydroxyprogesterone <=> Corticosterone. 11beta-Hydroxyprogesterone + [Reduced NADPH---hemoprotein reductase] + Oxygen <=> Corticosterone + [Oxidized NADPH---hemoprotein reductase] + H2O (R03849, EC 1.14.14.16). Catalysed by steroid 21-monooxygenase: 128901607.
Progesterone <=> 5beta-Pregnane-3,20-dione. Progesterone + NADPH + H+ <=> 5beta-Pregnane-3,20-dione + NADP+ (R02219, EC 1.3.1.3). Catalysed by 3-oxo-5-beta-steroid 4-dehydrogenase: AKR1D1.
